One subsystem of Enterobacter-Hormaechei (paromita98/RECONSTRUCTION-OF-GENOME-SCALE-METABOLIC-MODEL), a genome-scale metabolic model of Enterobacter hormaechei: 5 reactions and 1 gene.

reaction | equation | compartment | EC | gene rule | PMID
acetyl-CoA:putrescine N-acetyltransferase | Acetyl-CoA + Putrescine -> H+ + CoA + N-Acetylputrescine | cytosol | 2.3.1.57 | NZ_CP035385_1_2174328_2173777 | -
Spermidine acetyltransferase | Acetyl-CoA + Spermidine -> H+ + CoA + N1-Acetylspermidine | cytosol | 2.3.1.57 | NZ_CP035385_1_2174328_2173777 | -
Spermidine acetyltransferase (N8) | Acetyl-CoA + Spermidine -> H+ + CoA + N8-Acetylspermidine | cytosol | 2.3.1.57 | NZ_CP035385_1_2174328_2173777 | -
diamine transaminase | Acetyl-CoA + Spermine -> H+ + CoA + N1-Acetylspermine | cytosol | 2.3.1.57 | NZ_CP035385_1_2174328_2173777 | -
Spermidine acetyltransferase (spermine) | 2 Acetyl-CoA + Spermine -> 2 H+ + 2 CoA + N1,N12-Diacetylspermine | cytosol | 2.3.1.57 | NZ_CP035385_1_2174328_2173777 | -

Subsystem: spermine and spermidine degradation I